One subsystem of bin_176 (David-Lee86/min-com-choc), a genome-scale metabolic model of an organism or community that the file does not name: 3 reactions.

1. RXN-15129
   L-cysteine -> 2-aminoprop-2-enoate + hydrogen sulfide  (cytosol)

2. RXN-15124
   2-aminoprop-2-enoate -> 2-iminopropanoate  (cytosol)

3. RXN-15127
   2-iminopropanoate + H2O -> pyruvate + ammonium  (cytosol)

Subsystem: L-cysteine degradation II